Model Exported from COBRA Toolbox (emilpaulitz/PCM): MetaCyc:ammonia assimilation cycle II
Organism: an organism or community that the file does not name
4 reactions and 4 genes.

reaction | equation | compartment | EC | gene rule | PMID
Gln synthetase | Adenosine 5-triphosphate + Glutamate + Ammonia + 1.55063 prot_G01476 => Adenosine 5-diphosphate + Orthophosphate + Glutamine + H+, proton | chloroplast | 6.3.1.2 | ATBay_0_5G35890 | -
L-glutamate:ferredoxin oxidoreductase (transaminating) | alpha-Ketoglutarate, 2-Oxoglutarate + Glutamine + 2 H+, proton + 2 Reduced ferredoxin + 0.30047 prot_G00615 => 2 Glutamate + 2 Oxidized ferredoxin | chloroplast | 1.4.7.1 | ATBay_0_2G40510 | -
L-glutamate:ferredoxin oxidoreductase (transaminating) | alpha-Ketoglutarate, 2-Oxoglutarate + Glutamine + 2 H+, proton + 2 Reduced ferredoxin + 0.298901 prot_G01325 => 2 Glutamate + 2 Oxidized ferredoxin | chloroplast | 1.4.7.1 | ATBay_0_5G13020 | -
L-glutamate:ferredoxin oxidoreductase (transaminating) | alpha-Ketoglutarate, 2-Oxoglutarate + Glutamine + 2 H+, proton + 2 Reduced ferredoxin + 0.40953 prot_G01443 => 2 Glutamate + 2 Oxidized ferredoxin | chloroplast | 1.4.7.1 | ATBay_0_5G52120 | -

Genes: ATBay_0_5G35890, ATBay_0_2G40510, ATBay_0_5G13020, ATBay_0_5G52120